One subsystem of output_orthofinder_from_IAI1 (PaulineGHG/aucomana), a genome-scale metabolic model of an organism or community that the file does not name: 5 reactions and 6 genes.

1. diacylglycerol kinase
   ATP + a 1,2-diacyl-sn-glycerol → H+ + a 1,2-diacyl-sn-glycerol 3-phosphate + ADP  (cytosol)
   Genes: UTI89_C4612

2. CDP-diglyceride synthase
   H+ + CTP + a 1,2-diacyl-sn-glycerol 3-phosphate → a CDP-diacylglycerol + diphosphate  (cytosol)
   Genes: UTI89_C0190

3. phosphatidylglycerophosphate synthetase
   a CDP-diacylglycerol + sn-glycerol 3-phosphate → CMP + 1-(3-sn-phosphatidyl)-sn-glycerol 3-phosphate + H+  (cytosol)
   Genes: UTI89_C2113

4. phosphatidylglycerophosphatase A
   1-(3-sn-phosphatidyl)-sn-glycerol 3-phosphate + H2O → an L-1-phosphatidyl-sn-glycerol + phosphate  (cytosol)
   Genes: (UTI89_C0441) or (UTI89_C1549)

5. glucose-1-phosphate uridylyltransferase
   α-D-glucopyranose 1-phosphate + H+ + UTP ⇌ UDP-α-D-glucose + diphosphate  (cytosol)
   Genes: UTI89_C1432

Subsystem: type I lipoteichoic acid biosynthesis (S. aureus)